2702.461 (emmamglass/bacterialvaginosis_interactions): Starch and sucrose metabolism
Organism: Gardnerella vaginalis
10 reactions and 15 genes.
The model file names no subsystems; reactions are grouped by the subsystem or pathway that their identifiers have in BiGG, VMH, KEGG or MetaCyc, so a group may be only a fragment of its pathway.
The model names genes by KEGG entries, such as gwc:GWCH70_0704. These are probably homologs, not this organism's own genes.

1. R06088, EC 3.2.1.20, 3.2.1.26, 3.2.1.48
   H2O + Sucrose <=> ALPHA-D-GLUCOSE + FRUCTOSE  (cytosol)
   Genes: gwc:GWCH70_0704

2. maltose glucohydrolase, EC 3.2.1.20
   Maltose + H2O <=> 2 ALPHA-D-GLUCOSE  (cytosol)
   Genes: gwc:GWCH70_0704

3. Isomaltose 6-alpha-D-glucanohydrolase, EC 3.2.1.10
   Brachiose + H2O <=> beta-D-Glucose + ALPHA-D-GLUCOSE  (cytosol)
   Genes: gva:HMPREF0424_1332

4. Cellobiose Glucohydrolase, EC 3.2.1.21
   CELB + H2O <=> 2 beta-D-Glucose  (cytosol)
   Genes: now:GBF35_11770 or noa:BKM31_32915

5. Hexokinase, EC 2.7.1.1, 2.7.1.4
   FRUCTOSE + ATP <=> ADP + H+ + 6-O-phosphonato-beta-D-fructofuranose  (cytosol)
   Genes: gva:HMPREF0424_0462

6. D-Glucoside glucohydrolase, EC 3.2.1.21
   D-Glucoside + H2O <=> D-Glucose + ROH  (cytosol)
   Genes: now:GBF35_11770 or noa:BKM31_32915

7. Maltodextrin glucosidase (maltotriose), EC 2.4.1.8, 3.2.1.20
   H2O + Amylotriose <=> D-Glucose + Maltose  (cytosol)

8. Maltose alpha-D-glucosylmutase, EC 5.4.99.16
   Maltose <=> TRHL  (cytosol)
   Genes: gva:HMPREF0424_1294

9. 1,4-alpha-D-Glucan:orthophosphate alpha-D-glucosyltransferase, EC 2.4.1.1
   Glucose-1-phosphate + Amylose <=> Starch + Phosphate  (cytosol)
   Genes: gva:HMPREF0424_1298 or gvg:HMPREF0421_21227 or gva:HMPREF0424_0251 or thf:MA03_05655 or gva:HMPREF0424_0610 or gva:HMPREF0424_1299 or gva:HMPREF0424_0023

10. beta-D-Glucose 1-phosphate 1,6-phosphomutase, EC 5.4.2.6
   beta-D-Glucose 1-phosphate <=> beta-D-Glucose 6-phosphate  (cytosol)
   Genes: ten:LPB136_00685 or osp:Odosp_1467